One subsystem of AGORA2 Bacillus cereus ATCC 10876, a genome-scale metabolic model of Bacillus cereus ATCC 10876, version 2.01: 25 reactions and 18 genes.

- chorismate → 4-hydroxybenzoate + Pyruvate in the cytosol. Chorismate pyruvate lyase (EC 4.1.3.40), no gene assigned.
- 4-hydroxybenzoate + all-trans-Octaprenyl diphosphate → 3-Octaprenyl-4-hydroxybenzoate + Diphosphate in the cytosol. Hydroxybenzoate octaprenyltransferase (EC 2.5.1.39), no gene assigned.
- 3-Octaprenyl-4-hydroxybenzoate + proton → 2-Octaprenylphenol + Carbon dioxide in the cytosol. Octaprenyl-hydroxybenzoate decarboxylase (EC 4.1.1.-), no gene assigned.
- 2-Octaprenylphenol + 2 ATP + 3 Water + Nicotinamide adenine dinucleotide → 2-Octaprenyl-6-hydroxyphenol + 2 ADP + 3 proton + Nicotinamide adenine dinucleotide - reduced + 2 hydrogenphosphate in the cytosol. 2-Octaprenylphenol hydroxylase (anaerobic), no gene assigned.
- 2-Octaprenyl-6-hydroxyphenol + S-Adenosyl-L-methionine → 2-Octaprenyl-6-methoxyphenol + S-Adenosyl-L-homocysteine + proton in the cytosol. 2-octaprenyl-6-hydroxyphenol methylase (EC 2.1.1.222, 2.1.1.64), encoded by DJ50_RS24710 or WP_000444389.1.
- 2-Octaprenyl-6-methoxyphenol + 2 ATP + 3 Water + Nicotinamide adenine dinucleotide → 2-Octaprenyl-6-methoxy-1,4-benzoquinol + 2 ADP + 3 proton + Nicotinamide adenine dinucleotide - reduced + 2 hydrogenphosphate in the cytosol. 2-octaprenyl-6-methoxyphenol hydroxylase (anaerobic) (EC 1.14.13.-), no gene assigned.
- 2-Octaprenyl-6-methoxy-1,4-benzoquinol + S-Adenosyl-L-methionine → 2-Octaprenyl-3-methyl-6-methoxy- 1,4-benzoquinol + S-Adenosyl-L-homocysteine + proton in the cytosol. 2-Octaprenyl-6-methoxy-benzoquinol methylase (EC 2.1.1.201), no gene assigned.
- 2-Octaprenyl-3-methyl-6-methoxy- 1,4-benzoquinol + 2 ATP + 3 Water + Nicotinamide adenine dinucleotide → 2-Octaprenyl-3-methyl-5-hydroxy-6-methoxy-1,4-benzoquinol + 2 ADP + 3 proton + Nicotinamide adenine dinucleotide - reduced + 2 hydrogenphosphate in the cytosol. 2-Octaprenyl-3-methyl-6-methoxy-1,4-benzoquinol hydroxylase (anaerobic) (EC 1.14.13.-), no gene assigned.
- 2-Octaprenyl-3-methyl-5-hydroxy-6-methoxy-1,4-benzoquinol + S-Adenosyl-L-methionine → S-Adenosyl-L-homocysteine + proton + Ubiquinol-8 in the cytosol. 3-Dimethylubiquinonol 3-methyltransferase (EC 2.1.1.64), no gene assigned.
- S-Adenosyl-L-homocysteine + Menaquinol 7 + Nicotinamide adenine dinucleotide phosphate → 2-Demethylmenaquinone 7 + S-Adenosyl-L-methionine + Nicotinamide adenine dinucleotide phosphate - reduced in the cytosol. S-adenosylmethione,2-demthylmenaquinone methyltransferase (menaquinone 7), no gene assigned.
- 2-Demethylmenaquinone 7 + Carbon dioxide + Nicotinamide adenine dinucleotide - reduced + Diphosphate → 1,4-Dihydroxy-2-naphthoate + all-trans-Heptaprenyl diphosphate + Nicotinamide adenine dinucleotide in the cytosol. 1,4-dihydroxy-2-naphthoate polyprenyltransferase (EC 2.5.1.74), no gene assigned.
- 1,4-Dihydroxy-2-naphthoate + all-trans-Octaprenyl diphosphate → 2-Demethylmenaquinone 8 + Carbon dioxide + proton + Diphosphate in the cytosol. 1,4-dihydroxy-2-naphthoate octaprenyltransferase, encoded by 526980.3.5927.peg.
- 2-Demethylmenaquinone 8 + S-Adenosyl-L-methionine → S-Adenosyl-L-homocysteine + proton + Menaquinone 8 in the cytosol. S-adenosylmethione:2-demthylmenaquinone methyltransferase (menaquinone 8), encoded by DJ50_RS14295 or DJ50_RS27850.
- S-Adenosyl-L-methionine + Demethylphylloquinone ⇌ S-Adenosyl-L-homocysteine + proton + phylloquinone in the cytosol. 2-heptaprenyl-1,4-naphthoquinone methyltransferase (EC 2.1.1.163) (EC 2.1.1.-), encoded by (DJ50_RS14295 or DJ50_RS27850) or (WP_000444389.1 or DJ50_RS24710).
- 1,4-Dihydroxy-2-naphthoate + proton + all-trans-Octaprenyl diphosphate → 2-Demethylmenaquinol 8 + Carbon dioxide + Diphosphate in the cytosol. 1,4-dihydroxy-2-naphthoate octaprenyltransferase (EC 2.5.1.74), no gene assigned.
- 2-Demethylmenaquinol 8 + S-Adenosyl-L-methionine → S-Adenosyl-L-homocysteine + proton + Menaquinol 8 in the cytosol. S-adenosylmethione:2-demthylmenaquinole methyltransferase (menaquinone 8) (EC 2.1.1.163), no gene assigned.
- 2-Oxoglutarate + proton + Isochorismate ⇌ 2-Succinyl-6-hydroxy-2,4-cyclohexadiene-1-carboxylate + Carbon dioxide + Pyruvate in the cytosol. 2 succinyl 6 hydroxy 2 4 cyclohexadiene 1 carboxylate synthase (EC 4.2.99.20, 2.2.1.9), no gene assigned.
- 2-Succinyl-6-hydroxy-2,4-cyclohexadiene-1-carboxylate → Water + o-Succinylbenzoate in the cytosol. O-succinylbenzoate-CoA synthase (EC 4.2.1.-), encoded by 526980.3.5936.peg.
- ATP + Coenzyme A + o-Succinylbenzoate → AMP + Diphosphate + O-Succinylbenzoyl-CoA in the cytosol. o-succinylbenzoate-CoA ligase (EC 6.2.1.26), encoded by 526980.3.5932.peg.
- proton + O-Succinylbenzoyl-CoA → 1,4-Dihydroxy-2-naphthoyl-CoA + Water in the cytosol. 1,4-dihydroxy-2-naphthoyl-CoA synthase, encoded by DJ50_RS03570 or (WP_000775429.1 or DJ50_RS18400).
- 1,4-Dihydroxy-2-naphthoyl-CoA + Water → Coenzyme A + 1,4-Dihydroxy-2-naphthoate + proton in the cytosol. 1,4-dihydroxy-2-naphthoyl-CoA hydrolase, encoded by 526980.3.43.peg or 526980.3.5808.peg or 526980.3.5809.peg or 526980.3.5811.peg.
- O-Succinylbenzoyl-CoA → Coenzyme A + 1,4-Dihydroxy-2-naphthoate in the cytosol. naphthoate synthase (EC 4.1.3.36), encoded by 526980.3.5931.peg.
- chorismate ⇌ Isochorismate in the cytosol. isochorismate synthase (EC 5.4.99.6), encoded by 526980.3.5928.peg.
- 2-Oxoglutarate + proton + Isochorismate → 2-Succinyl-5-enolpyruvyl-6-hydroxy-3-cyclohexene-1-carboxylate + Carbon dioxide in the cytosol. 2-succinyl-5-enolpyruvyl-6-hydroxy-3-cyclohexene-1-carboxylic-acid synthase (EC 2.2.1.9), encoded by 526980.3.5929.peg.
- 2-Succinyl-5-enolpyruvyl-6-hydroxy-3-cyclohexene-1-carboxylate → 2-Succinyl-6-hydroxy-2,4-cyclohexadiene-1-carboxylate + Pyruvate in the cytosol. 2-succinyl-6-hydroxy-2,4-cyclohexadiene-1-carboxylate synthase (EC 4.2.99.20), encoded by 526980.3.5930.peg.

Genes: DJ50_RS14295, DJ50_RS27850, 526980.3.5927.peg, DJ50_RS03570, WP_000775429.1, DJ50_RS18400, 526980.3.5928.peg, 526980.3.43.peg, 526980.3.5808.peg, 526980.3.5809.peg, 526980.3.5811.peg, 526980.3.5931.peg, DJ50_RS24710, WP_000444389.1, 526980.3.5929.peg, 526980.3.5930.peg, 526980.3.5932.peg, 526980.3.5936.peg

Subsystem: Ubiquinone and other terpenoid-quinone biosynthesis